A KEGG organism pathway
Organism: Arthrobacter sp. ZXY-2 (Prokaryotes > Bacteria > Actinomycetota > Arthrobacter)
Derived from the reference map by orthology, which does not show that the pathway is active here.

Reaction sequence 1:
Step 1: Pyruvate => (S)-2-Acetolactate. (S)-2-Acetolactate + CO2 <=> 2 Pyruvate (R00226, EC 2.2.1.6). Catalysed by acetolactate synthase I/II/III large subunit: ilvI (ARZXY2_1171), ilvI (ARZXY2_1992), ilvI (ARZXY2_2936), ilvI (ARZXY2_3248); acetolactate synthase I/III small subunit: ilvN (ARZXY2_1172).
Step 2: (S)-2-Acetolactate <=> 3-Hydroxy-3-methyl-2-oxobutanoic acid (R05071, EC 1.1.1.86). Catalysed by ketol-acid reductoisomerase: ilvC (ARZXY2_1173).
Step 3: 3-Hydroxy-3-methyl-2-oxobutanoic acid <=> (R)-2,3-Dihydroxy-3-methylbutanoate. (R)-2,3-Dihydroxy-3-methylbutanoate + NADP+ <=> 3-Hydroxy-3-methyl-2-oxobutanoic acid + NADPH + H+ (R04440, EC 1.1.1.86). Catalysed by ketol-acid reductoisomerase: ilvC.
- Alternative to steps 2-3: (S)-2-Acetolactate => (R)-2,3-Dihydroxy-3-methylbutanoate. (R)-2,3-Dihydroxy-3-methylbutanoate + NADP+ <=> (S)-2-Acetolactate + NADPH + H+ (R04439, EC 1.1.1.86). Catalysed by ketol-acid reductoisomerase: ilvC.
Step 4: (R)-2,3-Dihydroxy-3-methylbutanoate => 3-Methyl-2-oxobutanoic acid. (R)-2,3-Dihydroxy-3-methylbutanoate <=> 3-Methyl-2-oxobutanoic acid + H2O (R04441, EC 4.2.1.9). Catalysed by dihydroxy-acid dehydratase: ilvD (ARZXY2_1170), ilvD (ARZXY2_3364).
Step 5: 3-Methyl-2-oxobutanoic acid => L-Valine. L-Valine + 2-Oxoglutarate <=> 3-Methyl-2-oxobutanoic acid + L-Glutamate (R01214, EC 2.6.1.42). Catalysed by branched-chain amino acid aminotransferase: ilvE (ARZXY2_1183).
Step 6: New starting compound: 2-Oxobutanoate => (S)-2-Aceto-2-hydroxybutanoate. Pyruvate + 2-Oxobutanoate <=> (S)-2-Aceto-2-hydroxybutanoate + CO2 (R08648, EC 2.2.1.6). Catalysed by acetolactate synthase I/II/III large subunit: ilvI; acetolactate synthase I/III small subunit: ilvN.
Step 7: (S)-2-Aceto-2-hydroxybutanoate <=> (R)-3-Hydroxy-3-methyl-2-oxopentanoate (R05069, EC 1.1.1.86). Catalysed by ketol-acid reductoisomerase: ilvC.
Step 8: (R)-3-Hydroxy-3-methyl-2-oxopentanoate <=> (R)-2,3-Dihydroxy-3-methylpentanoate. (R)-2,3-Dihydroxy-3-methylpentanoate + NADP+ <=> (R)-3-Hydroxy-3-methyl-2-oxopentanoate + NADPH + H+ (R05068, EC 1.1.1.86). Catalysed by ketol-acid reductoisomerase: ilvC.
Step 9: (R)-2,3-Dihydroxy-3-methylpentanoate => (S)-3-Methyl-2-oxopentanoic acid. (R)-2,3-Dihydroxy-3-methylpentanoate <=> (S)-3-Methyl-2-oxopentanoic acid + H2O (R05070, EC 4.2.1.9). Catalysed by dihydroxy-acid dehydratase: ilvD.
Step 10: (S)-3-Methyl-2-oxopentanoic acid => L-Isoleucine. L-Isoleucine + 2-Oxoglutarate <=> (S)-3-Methyl-2-oxopentanoic acid + L-Glutamate (R02199, EC 2.6.1.42). Catalysed by branched-chain amino acid aminotransferase: ilvE.

Reaction sequence 2:
Step 1: 3-Methyl-2-oxobutanoic acid + Acetyl-CoA => alpha-Isopropylmalate. alpha-Isopropylmalate + CoA <=> Acetyl-CoA + 3-Methyl-2-oxobutanoic acid + H2O (R01213, EC 2.3.3.13). Catalysed by 2-isopropylmalate synthase: leuA (ARZXY2_1739).
Step 2: alpha-Isopropylmalate <=> (2R,3S)-3-Isopropylmalate. alpha-Isopropylmalate <=> 2-Isopropylmaleate + H2O (R03968, EC 4.2.1.33). Catalysed by 3-isopropylmalate/(R)-2-methylmalate dehydratase large subunit: leuC (ARZXY2_1196); 3-isopropylmalate/(R)-2-methylmalate dehydratase small subunit: leuD (ARZXY2_1197). Then: (2R,3S)-3-Isopropylmalate <=> 2-Isopropylmaleate + H2O (R04001, EC 4.2.1.33). Catalysed by 3-isopropylmalate/(R)-2-methylmalate dehydratase large subunit: leuC; 3-isopropylmalate/(R)-2-methylmalate dehydratase small subunit: leuD.
Step 3: (2R,3S)-3-Isopropylmalate => 4-Methyl-2-oxopentanoate. (2R,3S)-3-Isopropylmalate + NAD+ <=> (2S)-2-Isopropyl-3-oxosuccinate + NADH + H+ (R04426, EC 1.1.1.85). Catalysed by 3-isopropylmalate dehydrogenase: leuB (ARZXY2_1182). Then: 4-Methyl-2-oxopentanoate + CO2 <=> (2S)-2-Isopropyl-3-oxosuccinate (R01652). Non-enzymatic.

Reaction sequence 3 (genes listed for only part of it):
Step 1: Pyruvate => (R)-2-Methylmalate. Reaction R07399. No gene is listed for this step.
Step 2: (R)-2-Methylmalate => 2-Methylmaleate. (R)-2-Methylmalate <=> 2-Methylmaleate + H2O (R03896, EC 4.2.1.35). Catalysed by 3-isopropylmalate/(R)-2-methylmalate dehydratase large subunit: leuC; 3-isopropylmalate/(R)-2-methylmalate dehydratase small subunit: leuD.
Step 3: 2-Methylmaleate => D-erythro-3-Methylmalate. 2-Methylmaleate + H2O <=> D-erythro-3-Methylmalate (R03898, EC 4.2.1.35). Catalysed by 3-isopropylmalate/(R)-2-methylmalate dehydratase large subunit: leuC; 3-isopropylmalate/(R)-2-methylmalate dehydratase small subunit: leuD.
Step 4: D-erythro-3-Methylmalate => 2-Oxobutanoate. 2-Oxobutanoate + CO2 + NADH + H+ <=> D-erythro-3-Methylmalate + NAD+ (R00994, EC 1.1.1.85). Catalysed by 3-isopropylmalate dehydrogenase: leuB.

Further reactions:
- L-Threonine => 2-Oxobutanoate. L-Threonine <=> 2-Oxobutanoate + Ammonia (R00996, EC 4.3.1.19). Catalysed by threonine dehydratase: tdcB (ARZXY2_2731), tdcB (ARZXY2_22).
- 3-Methyl-2-oxobutanoic acid <=> L-Valine. L-Valine + Pyruvate <=> 3-Methyl-2-oxobutanoic acid + L-Alanine (R01215, EC 2.6.1.66). Catalysed by alanine-synthesizing transaminase: alaA (ARZXY2_853), alaA (ARZXY2_125).
- L-Leucine <=> 4-Methyl-2-oxopentanoate. L-Leucine + 2-Oxoglutarate <=> 4-Methyl-2-oxopentanoate + L-Glutamate (R01090, EC 2.6.1.42). Catalysed by branched-chain amino acid aminotransferase: ilvE.

Name of this pathway: Valine, leucine and isoleucine biosynthesis - Arthrobacter sp. ZXY-2
KEGG pathway arx00290
Class: Metabolism > Amino acid metabolism

Modules complete in this genome:
- Valine/isoleucine biosynthesis, pyruvate => valine / 2-oxobutanoate => isoleucine (M00019)
- Isoleucine biosynthesis, threonine => 2-oxobutanoate => isoleucine (M00570)
- Leucine biosynthesis, 2-oxoisovalerate => 2-oxoisocaproate (M00432)
